A KEGG organism pathway
Organism: Rhodococcus pyridinivorans TG9 (Prokaryotes > Bacteria > Actinomycetota > Rhodococcus)
Projected from a reference pathway through KEGG orthologs, so not all of it need apply to this organism.

## Reaction sequence 1
1. Pantothenate => D-4'-Phosphopantothenate. ATP + Pantothenate <=> ADP + D-4'-Phosphopantothenate (R03018, EC 2.7.1.33). Catalysed by type I pantothenate kinase: CEJ39_08325; type III pantothenate kinase: CEJ39_05100.
2. D-4'-Phosphopantothenate => (R)-4'-Phosphopantothenoyl-L-cysteine. CTP + D-4'-Phosphopantothenate + L-Cysteine <=> CMP + Diphosphate + (R)-4'-Phosphopantothenoyl-L-cysteine (R04231, EC 6.3.2.5). Catalysed by phosphopantothenoylcysteine decarboxylase / phosphopantothenate---cysteine ligase: CEJ39_13105.
3. (R)-4'-Phosphopantothenoyl-L-cysteine => Pantetheine 4'-phosphate. (R)-4'-Phosphopantothenoyl-L-cysteine <=> Pantetheine 4'-phosphate + CO2 (R03269, EC 4.1.1.36). Catalysed by phosphopantothenoylcysteine decarboxylase / phosphopantothenate---cysteine ligase: CEJ39_13105.
4. Pantetheine 4'-phosphate <=> Dephospho-CoA. ATP + Pantetheine 4'-phosphate <=> Diphosphate + Dephospho-CoA (R03035, EC 2.7.7.3). Catalysed by pantetheine-phosphate adenylyltransferase: CEJ39_11505.
5. Dephospho-CoA => CoA. ATP + Dephospho-CoA <=> ADP + CoA (R00130, EC 2.7.1.24). Catalysed by dephospho-CoA kinase: CEJ39_15675.

## Reaction sequence 2 (genes listed for only part of it)
1. L-Valine <=> 3-Methyl-2-oxobutanoic acid. L-Valine + 2-Oxoglutarate <=> 3-Methyl-2-oxobutanoic acid + L-Glutamate (R01214, EC 2.6.1.42). Catalysed by branched-chain amino acid aminotransferase: CEJ39_16675.
2. 3-Methyl-2-oxobutanoic acid => 2-Dehydropantoate. 5,10-Methylenetetrahydrofolate + 3-Methyl-2-oxobutanoic acid + H2O <=> Tetrahydrofolate + 2-Dehydropantoate (R01226, EC 2.1.2.11). Catalysed by 3-methyl-2-oxobutanoate hydroxymethyltransferase: panB (CEJ39_16750).
3. 2-Dehydropantoate <=> (R)-Pantoate. Reaction R02472. No gene is listed for this step.
4. New starting compound: L-Aspartate => beta-Alanine. L-Aspartate <=> beta-Alanine + CO2 (R00489, EC 4.1.1.11). Catalysed by aspartate 1-decarboxylase: CEJ39_05095.
5. (R)-Pantoate + beta-Alanine => Pantothenate. ATP + (R)-Pantoate + beta-Alanine <=> AMP + Diphosphate + Pantothenate (R02473, EC 6.3.2.1). Catalysed by pantoate--beta-alanine ligase: CEJ39_05090.

## Further reactions
  3-Aminopropanal => beta-Alanine. 3-Aminopropanal + NAD+ + H2O <=> beta-Alanine + NADH + H+ (R00904, EC 1.2.1.3). Catalysed by aldehyde dehydrogenase (NAD+): CEJ39_06595, CEJ39_10155, CEJ39_22480.
  Pantetheine 4'-phosphate <=> Dephospho-CoA. Dephospho-CoA + H2O <=> Pantetheine 4'-phosphate + AMP (R03036, EC 3.6.1.9). Catalysed by nucleoside triphosphate diphosphatase: CEJ39_08150.
  CoA + Apo-[acyl-carrier protein] => Acyl-carrier protein + Adenosine 3',5'-bisphosphate. CoA + Apo-[acyl-carrier protein] <=> Adenosine 3',5'-bisphosphate + Acyl-carrier protein (R01625, EC 2.7.8.7). Catalysed by holo-[acyl-carrier protein] synthase: CEJ39_10820, acpS (CEJ39_00785).
  Pyruvate => (S)-2-Acetolactate. (S)-2-Acetolactate + CO2 <=> 2 Pyruvate (R00226, EC 2.2.1.6). Catalysed by acetolactate synthase I/II/III large subunit: CEJ39_17655; acetolactate synthase I/III small subunit: CEJ39_17650.
  (S)-2-Acetolactate => (R)-2,3-Dihydroxy-3-methylbutanoate. (R)-2,3-Dihydroxy-3-methylbutanoate + NADP+ <=> (S)-2-Acetolactate + NADPH + H+ (R04439, EC 1.1.1.86). Catalysed by ketol-acid reductoisomerase: CEJ39_17645.
  (R)-2,3-Dihydroxy-3-methylbutanoate => 3-Methyl-2-oxobutanoic acid. (R)-2,3-Dihydroxy-3-methylbutanoate <=> 3-Methyl-2-oxobutanoic acid + H2O (R04441, EC 4.2.1.9). Catalysed by dihydroxy-acid dehydratase: ilvD (CEJ39_23105), CEJ39_17665.
  3-Ureidopropionate => beta-Alanine. 3-Ureidopropionate + H2O <=> beta-Alanine + CO2 + Ammonia (R00905, EC 3.5.1.6). Catalysed by beta-ureidopropionase: CEJ39_09955; beta-ureidopropionase / N-carbamoyl-L-amino-acid hydrolase: CEJ39_11270.
  Pantetheine => Pantetheine 4'-phosphate. ATP + Pantetheine <=> ADP + Pantetheine 4'-phosphate (R02971, EC 2.7.1.33). Catalysed by type I pantothenate kinase: CEJ39_08325; type III pantothenate kinase: CEJ39_05100.
  N-((R)-Pantothenoyl)-L-cysteine => (R)-4'-Phosphopantothenoyl-L-cysteine. ATP + N-((R)-Pantothenoyl)-L-cysteine <=> ADP + (R)-4'-Phosphopantothenoyl-L-cysteine (R04391, EC 2.7.1.33). Catalysed by type I pantothenate kinase: CEJ39_08325; type III pantothenate kinase: CEJ39_05100.

The pathway described above: Pantothenate and CoA biosynthesis - Rhodococcus pyridinivorans TG9
KEGG pathway rby00770
Class: Metabolism > Metabolism of cofactors and vitamins

## Modules complete in this genome
  Valine/isoleucine biosynthesis, pyruvate => valine / 2-oxobutanoate => isoleucine (M00019)
  Coenzyme A biosynthesis, pantothenate => CoA (M00120)
